AGORA2 Klebsiella pneumoniae NTUH K2044: Pyrimidine catabolism
Organism: Klebsiella pneumoniae NTUH K2044
18 reactions and 26 genes.
Reactions are grouped by the subsystem they have in other AGORA2 strains.

- 2-Deoxy-5-hydroxymethylcytidine-5-diphosphate + ATP <-> 2-Deoxy-5-hydroxymethylcytidine-5-triphosphate + ADP in the cytoplasm. ATP:2-deoxy-5-hydroxymethylcytidine-5-diphosphate phosphotransferase, encoded by WP_004144312.1.
- cytosine + H2O + H+ -> Ammonium + uracil in the cytoplasm. Cytosine Deaminase (EC 3.5.4.1), encoded by WP_002920241.1 or KP1_RS07405 or KP1_RS14565 or WP_012737633.1 or KP1_RS23665.
- phosphate + Uridine <-> alpha-D-Ribose 1-phosphate + uracil in the cytoplasm. Pyrimidine-Nucleoside Phosphorylase (Uracil) (EC 2.4.2.2, 2.4.2.3), encoded by KP1_RS00940 or WP_002883419.1.
- dCTP + 2 H2O -> dUMP + Ammonium + Diphosphate in the cytoplasm. dCTP aminohydrolase (dUMP-forming), encoded by KP1_RS17735 or WP_002912869.1.
- dUMP + H2O -> Deoxyuridine + phosphate in the cytoplasm. 5-Nucleotidase (dUMP) (EC 3.1.3.5, 3.1.3.89), encoded by KP1_RS00465 or KP1_RS06340 or KP1_RS20430.
- 5,6-dihydrouracil + H2O -> N-carbamoyl-beta-alaninate + H+ in the cytoplasm. Dihydropyrimidinase (5, 6-Dihydrouracil) (EC 3.5.2.2), encoded by KP1_RS12300 or KP1_RS17920.
- N-carbamoyl-beta-alaninate + H2O + 2 H+ -> beta-alanine + CO2 + Ammonium in the cytoplasm. B-Ureidopropionase (EC 3.5.1.6), encoded by KP1_RS26025 or KP1_RS09120 or KP1_RS07065.
- 5,6-dihydrothymine + H2O -> 3-Ureidoisobutyrate + H+ in the cytoplasm. Dihydropyrimidinase (Dihydrothymine) (EC 3.5.2.2), encoded by KP1_RS12300 or KP1_RS17920.
- 3-Ureidoisobutyrate + H2O + 2 H+ -> D-3-Amino-isobutanoate + CO2 + Ammonium in the cytoplasm. Beta-Ureidopropionase (D-3-Amino-Isobutanoate Forming), encoded by KP1_RS26025 or KP1_RS09120 or KP1_RS07065.
- dUTP + H2O -> dUMP + H+ + Diphosphate in the cytoplasm. DUTP Diphosphatase (EC 3.6.1.-, 3.6.1.23, 3.6.1.9), encoded by WP_004145270.1 or KP1_RS24855 or WP_004144532.1 or KP1_RS22145 or WP_004183502.1.
- 5-Methylcytosine + H2O + H+ -> Ammonium + Thymine in the cytoplasm. 5-Methylcytosine aminohydrolase (EC 3.5.4.1), encoded by WP_012737633.1 or KP1_RS14565 or KP1_RS23665 or WP_002920241.1 or KP1_RS07405.
- phosphate + Thymidine <-> 2-Deoxy-D-ribose 1-phosphate + Thymine in the cytoplasm. Thymidine Phosphorylase (EC 2.4.2.2, 2.4.2.4), encoded by KP1_RS03855 or WP_002887787.1.
- H2O + UMP -> phosphate + Uridine in the cytoplasm. 5-Nucleotidase (UMP) (EC 3.1.3.5), encoded by KP1_RS06340 or KP1_RS00465.
- dCMP + H2O -> Deoxycytidine + phosphate in the cytoplasm. 5-Nucleotidase (dCMP) (EC 3.1.3.5, 3.1.3.89), encoded by KP1_RS00465 or KP1_RS06340.
- Deoxycytidine + H2O + H+ -> Deoxyuridine + Ammonium in the cytoplasm. Deoxycytidine Deaminase (EC 3.5.4.5), encoded by WP_002912869.1 or KP1_RS17735 or KP1_RS06565.
- CMP + H2O -> Cytidine + phosphate in the cytoplasm. 5-Nucleotidase (CMP) (EC 3.1.3.5, 3.1.3.91), encoded by KP1_RS06340 or KP1_RS00465.
- Cytidine + H2O + H+ -> Ammonium + Uridine in the cytoplasm. Cytidine Deaminase (EC 3.5.4.5), encoded by KP1_RS17735 or WP_002912869.1 or KP1_RS06565.
- dTMP + H2O -> phosphate + Thymidine in the cytoplasm. 5-Nucleotidase (dTMP) (EC 3.1.3.35, 3.1.3.5, 3.1.3.89), encoded by KP1_RS06340 or KP1_RS00465.